One subsystem of AGORA 1.03 Alistipes onderdonkii DSM 19147, a genome-scale metabolic model of Alistipes onderdonkii DSM 19147: 6 reactions and 11 genes.

reaction | equation | compartment | EC | gene rule | PMID
arabinotriose arabinosidase | Arabinotriose + 2 H2O => 3 L-arabinose | extracellular space | - | g.29550.CDS.127 or g.29550.CDS.900 | -
Alpha-galactosidase (EC 3.2.1.22) | H2O + mannotriose (beta-1,4) <=> D-Galactose + Melibiose | cytosol | - | g.29550.CDS.2247 | -
a-galactosidase (stachyose) | H2O + Stachyose <=> D-Galactose + Raffinose | cytosol | - | g.29550.CDS.2247 | -
Raffinose galactohydrolase | H2O + Raffinose => D-Galactose + Sucrose | cytosol | 3.2.1, 3.2.1.22 | g.29550.CDS.2247 | -
sucrose hydrolyzing enzyme | H2O + Sucrose => D-Fructose + D-glucose | cytosol | 2.4.1.10, 2.4.1.4, 2.4.1.9 | (g.29550.CDS.557 or g.29550.CDS.2338 or g.29550.CDS.1072 or g.29550.CDS.2663 or g.29550.CDS.2493 or g.29550.CDS.1400 or g.29550.CDS.36) or g.29550.CDS.1546 | -
a-galactosidase (melibiose) | H2O + Melibiose => D-Galactose + D-glucose | cytosol | 3.2.1.22 | g.29550.CDS.2247 | -

Subsystem: Plant polysaccharide degradation